Path2Models BMID000000142604: D-Alanine metabolism
Organism: Halobacillus halophilus (strain ATCC 35676 / DSM 2266 / JCM 20832 / NBRC 102448/ NCIMB 2269)
3 reactions and 4 genes.
The model assigns no subsystems; reactions are grouped by the KEGG pathway of their KEGG reaction, so a group may be only a fragment of its pathway. Arrows are two-way because the pipeline did not curate directions.

reaction | equation | compartment | EC | gene rule | PMID
D-alanine:D-alanine ligase (ADP-forming) | H(+) + D-alanyl-D-alanine + ADP + phosphate <-> 2 D-alanine zwitterion + ATP | intracellular | 6.3.2.4 | HBHAL_3309 | -
D-Alanine:2-oxoglutarate aminotransferase | pyruvate + D-glutamate <-> D-alanine zwitterion + 2-oxoglutarate | intracellular | 2.6.1.21 | HBHAL_2144 | -
alanine racemase | D-alanine zwitterion <-> L-alanine zwitterion | intracellular | 5.1.1.1 | HBHAL_1394 or HBHAL_5092 | -